Methane metabolism in Lacticaseibacillus rhamnosus
Subsystem of Lactobacillus rhamnosus CRL1505 (Tjmoutinho/Lactobacillus), a genome-scale metabolic model of Lacticaseibacillus rhamnosus. It holds 3 reactions and 8 genes.
The model file names no subsystems; reactions are grouped by the subsystem or pathway that their identifiers have in BiGG, VMH, KEGG or MetaCyc, so a group may be only a fragment of its pathway.

- ATP + D-fructose-6-phosphate <-> ADP + H+ + D-fructose-1,6-bisphosphate in the cytosol. ATP:D-fructose-6-phosphate 1-phosphotransferase (EC 2.7.1.11), encoded by 1286405_._4_._peg_._498 or 1286405_._4_._peg_._349.
- H2O + D-fructose-1,6-bisphosphate -> Phosphate + D-fructose-6-phosphate in the cytosol. D-Fructose-1,6-bisphosphate 1-phosphohydrolase (EC 3.1.3.11), encoded by 1286405_._4_._peg_._1157 or 1286405_._4_._peg_._350.
- D-fructose-1,6-bisphosphate <-> Glycerone-phosphate + Glyceraldehyde3-phosphate in the cytosol. D-fructose-1,6-bisphosphate D-glyceraldehyde-3-phosphate-lyase (glycerone-phosphate-forming) (EC 4.1.2.13), encoded by 1286405_._4_._peg_._2233 or 1286405_._4_._peg_._2469 or 1286405_._4_._peg_._2506 or 1286405_._4_._peg_._2577.

Genes: 1286405_._4_._peg_._498, 1286405_._4_._peg_._349, 1286405_._4_._peg_._1157, 1286405_._4_._peg_._350, 1286405_._4_._peg_._2233, 1286405_._4_._peg_._2469, 1286405_._4_._peg_._2506, 1286405_._4_._peg_._2577